# Fatty acid metabolism - Salinibacter ruber DSM 13855
KEGG pathway sru01212
Organism: Salinibacter ruber DSM 13855 (Prokaryotes > Bacteria > Rhodothermota > Salinibacter)
The steps and any description are KEGG's general ones. This genome's genes are matched to them by orthology.
Class: Pathway map

beta-Oxidation (module M00087, complete in this genome)
(1) Palmitoyl-CoA => trans-Hexadec-2-enoyl-CoA. Palmitoyl-CoA + FAD <=> trans-Hexadec-2-enoyl-CoA + FADH2 (R01279, EC 1.3.3.6, 1.3.99.-). Catalysed by acyl-CoA oxidase: SRU_1701; acyl-CoA dehydrogenase: SRU_1213.
(2) trans-Hexadec-2-enoyl-CoA <=> (S)-3-Hydroxyhexadecanoyl-CoA. (S)-3-Hydroxyhexadecanoyl-CoA <=> trans-Hexadec-2-enoyl-CoA + H2O (R04738, EC 4.2.1.17). Catalysed by 3-hydroxyacyl-CoA dehydrogenase / enoyl-CoA hydratase / 3-hydroxybutyryl-CoA epimerase: yfcX (SRU_1459).
(3) (S)-3-Hydroxyhexadecanoyl-CoA <=> 3-Oxopalmitoyl-CoA. (S)-3-Hydroxyhexadecanoyl-CoA + NAD+ <=> 3-Oxopalmitoyl-CoA + NADH + H+ (R04737, EC 1.1.1.35). Catalysed by 3-hydroxyacyl-CoA dehydrogenase / enoyl-CoA hydratase / 3-hydroxybutyryl-CoA epimerase: yfcX; 3-hydroxyacyl-CoA dehydrogenase: SRU_1210.
(4) 3-Oxopalmitoyl-CoA <=> Tetradecanoyl-CoA + Acetyl-CoA. Tetradecanoyl-CoA + Acetyl-CoA <=> CoA + 3-Oxopalmitoyl-CoA (R03991, EC 2.3.1.16). Catalysed by acetyl-CoA acyltransferase: atoB (SRU_1211), hadHB (SRU_1460).
(5) Tetradecanoyl-CoA => trans-Tetradec-2-enoyl-CoA. Tetradecanoyl-CoA + FAD <=> trans-Tetradec-2-enoyl-CoA + FADH2 (R03990, EC 1.3.3.6, 1.3.99.-). Catalysed by acyl-CoA oxidase: SRU_1701; acyl-CoA dehydrogenase: SRU_1213.
(6) trans-Tetradec-2-enoyl-CoA <=> (S)-3-Hydroxytetradecanoyl-CoA. (S)-3-Hydroxytetradecanoyl-CoA <=> trans-Tetradec-2-enoyl-CoA + H2O (R04740, EC 4.2.1.17). Catalysed by 3-hydroxyacyl-CoA dehydrogenase / enoyl-CoA hydratase / 3-hydroxybutyryl-CoA epimerase: yfcX.
(7) (S)-3-Hydroxytetradecanoyl-CoA <=> 3-Oxotetradecanoyl-CoA. (S)-3-Hydroxytetradecanoyl-CoA + NAD+ <=> 3-Oxotetradecanoyl-CoA + NADH (R04739, EC 1.1.1.35). Catalysed by 3-hydroxyacyl-CoA dehydrogenase / enoyl-CoA hydratase / 3-hydroxybutyryl-CoA epimerase: yfcX; 3-hydroxyacyl-CoA dehydrogenase: SRU_1210.
(8) 3-Oxotetradecanoyl-CoA <=> Lauroyl-CoA + Acetyl-CoA. Lauroyl-CoA + Acetyl-CoA <=> CoA + 3-Oxotetradecanoyl-CoA (R03858, EC 2.3.1.16). Catalysed by acetyl-CoA acyltransferase: atoB, hadHB.
(9) Lauroyl-CoA => 2-trans-Dodecenoyl-CoA. Lauroyl-CoA + FAD <=> 2-trans-Dodecenoyl-CoA + FADH2 (R03857, EC 1.3.3.6, 1.3.99.-). Catalysed by acyl-CoA oxidase: SRU_1701; acyl-CoA dehydrogenase: SRU_1213.
(10) 2-trans-Dodecenoyl-CoA <=> (S)-3-Hydroxydodecanoyl-CoA. (S)-3-Hydroxydodecanoyl-CoA <=> 2-trans-Dodecenoyl-CoA + H2O (R04170, EC 4.2.1.17). Catalysed by 3-hydroxyacyl-CoA dehydrogenase / enoyl-CoA hydratase / 3-hydroxybutyryl-CoA epimerase: yfcX.
(11) (S)-3-Hydroxydodecanoyl-CoA <=> 3-Oxododecanoyl-CoA. (S)-3-Hydroxydodecanoyl-CoA + NAD+ <=> 3-Oxododecanoyl-CoA + NADH + H+ (R04741, EC 1.1.1.35). Catalysed by 3-hydroxyacyl-CoA dehydrogenase / enoyl-CoA hydratase / 3-hydroxybutyryl-CoA epimerase: yfcX; 3-hydroxyacyl-CoA dehydrogenase: SRU_1210.
(12) 3-Oxododecanoyl-CoA <=> Decanoyl-CoA + Acetyl-CoA. Decanoyl-CoA + Acetyl-CoA <=> CoA + 3-Oxododecanoyl-CoA (R04742, EC 2.3.1.16). Catalysed by acetyl-CoA acyltransferase: atoB, hadHB.
(13) Decanoyl-CoA => trans-Dec-2-enoyl-CoA. Decanoyl-CoA + FAD <=> trans-Dec-2-enoyl-CoA + FADH2 (R04754, EC 1.3.3.6, 1.3.99.-). Catalysed by acyl-CoA oxidase: SRU_1701; acyl-CoA dehydrogenase: SRU_1213.
(14) trans-Dec-2-enoyl-CoA <=> (S)-Hydroxydecanoyl-CoA. (S)-Hydroxydecanoyl-CoA <=> trans-Dec-2-enoyl-CoA + H2O (R04744, EC 4.2.1.17). Catalysed by 3-hydroxyacyl-CoA dehydrogenase / enoyl-CoA hydratase / 3-hydroxybutyryl-CoA epimerase: yfcX.
(15) (S)-Hydroxydecanoyl-CoA <=> 3-Oxodecanoyl-CoA. (S)-Hydroxydecanoyl-CoA + NAD+ <=> 3-Oxodecanoyl-CoA + NADH + H+ (R04743, EC 1.1.1.35). Catalysed by 3-hydroxyacyl-CoA dehydrogenase: SRU_1210.
(16) 3-Oxodecanoyl-CoA <=> Octanoyl-CoA + Acetyl-CoA. Octanoyl-CoA + Acetyl-CoA <=> CoA + 3-Oxodecanoyl-CoA (R03778, EC 2.3.1.16). Catalysed by acetyl-CoA acyltransferase: atoB, hadHB.
(17) Octanoyl-CoA => trans-Oct-2-enoyl-CoA. Octanoyl-CoA + FAD <=> trans-Oct-2-enoyl-CoA + FADH2 (R03777, EC 1.3.3.6, 1.3.99.-). Catalysed by acyl-CoA oxidase: SRU_1701; acyl-CoA dehydrogenase: SRU_1213.
(18) trans-Oct-2-enoyl-CoA <=> (S)-3-Hydroxyoctanoyl-CoA. (S)-3-Hydroxyoctanoyl-CoA <=> trans-Oct-2-enoyl-CoA + H2O (R04746, EC 4.2.1.17). Catalysed by 3-hydroxyacyl-CoA dehydrogenase / enoyl-CoA hydratase / 3-hydroxybutyryl-CoA epimerase: yfcX.
(19) (S)-3-Hydroxyoctanoyl-CoA <=> 3-Oxooctanoyl-CoA. (S)-3-Hydroxyoctanoyl-CoA + NAD+ <=> 3-Oxooctanoyl-CoA + NADH + H+ (R04745, EC 1.1.1.35). Catalysed by 3-hydroxyacyl-CoA dehydrogenase / enoyl-CoA hydratase / 3-hydroxybutyryl-CoA epimerase: yfcX; 3-hydroxyacyl-CoA dehydrogenase: SRU_1210.
(20) 3-Oxooctanoyl-CoA <=> Hexanoyl-CoA + Acetyl-CoA. Hexanoyl-CoA + Acetyl-CoA <=> CoA + 3-Oxooctanoyl-CoA (R04747, EC 2.3.1.16). Catalysed by acetyl-CoA acyltransferase: atoB, hadHB.
(21) Hexanoyl-CoA => trans-Hex-2-enoyl-CoA. Hexanoyl-CoA + FAD <=> trans-Hex-2-enoyl-CoA + FADH2 (R04751, EC 1.3.3.6, 1.3.99.-). Catalysed by acyl-CoA oxidase: SRU_1701; acyl-CoA dehydrogenase: SRU_1213.
(22) trans-Hex-2-enoyl-CoA <=> (S)-Hydroxyhexanoyl-CoA. (S)-Hydroxyhexanoyl-CoA <=> trans-Hex-2-enoyl-CoA + H2O (R04749, EC 4.2.1.17). Catalysed by 3-hydroxyacyl-CoA dehydrogenase / enoyl-CoA hydratase / 3-hydroxybutyryl-CoA epimerase: yfcX.
(23) (S)-Hydroxyhexanoyl-CoA <=> 3-Oxohexanoyl-CoA. (S)-Hydroxyhexanoyl-CoA + NAD+ <=> 3-Oxohexanoyl-CoA + NADH + H+ (R04748, EC 1.1.1.35). Catalysed by 3-hydroxyacyl-CoA dehydrogenase / enoyl-CoA hydratase / 3-hydroxybutyryl-CoA epimerase: yfcX; 3-hydroxyacyl-CoA dehydrogenase: SRU_1210.
(24) 3-Oxohexanoyl-CoA <=> Butanoyl-CoA + Acetyl-CoA. Acetyl-CoA + Butanoyl-CoA <=> CoA + 3-Oxohexanoyl-CoA (R01177, EC 2.3.1.16, 2.3.1.9). Catalysed by acetyl-CoA C-acetyltransferase: SRU_1547; acetyl-CoA acyltransferase: atoB, hadHB.
(25) Butanoyl-CoA <=> Crotonoyl-CoA. Butanoyl-CoA + FAD <=> FADH2 + Crotonoyl-CoA (R01175, EC 1.3.3.6, 1.3.99.-). Catalysed by acyl-CoA oxidase: SRU_1701; acyl-CoA dehydrogenase: SRU_1213.
(26) Crotonoyl-CoA <=> (S)-3-Hydroxybutanoyl-CoA. (S)-3-Hydroxybutanoyl-CoA <=> Crotonoyl-CoA + H2O (R03026, EC 4.2.1.17). Catalysed by 3-hydroxyacyl-CoA dehydrogenase / enoyl-CoA hydratase / 3-hydroxybutyryl-CoA epimerase: yfcX.
(27) (S)-3-Hydroxybutanoyl-CoA <=> Acetoacetyl-CoA. (S)-3-Hydroxybutanoyl-CoA + NAD+ <=> Acetoacetyl-CoA + NADH + H+ (R01975, EC 1.1.1.35). Catalysed by 3-hydroxyacyl-CoA dehydrogenase / enoyl-CoA hydratase / 3-hydroxybutyryl-CoA epimerase: yfcX; 3-hydroxyacyl-CoA dehydrogenase: SRU_1210.
(28) Acetoacetyl-CoA <=> Acetyl-CoA. 2 Acetyl-CoA <=> CoA + Acetoacetyl-CoA (R00238, EC 2.3.1.16, 2.3.1.9). Catalysed by acetyl-CoA C-acetyltransferase: SRU_1547; acetyl-CoA acyltransferase: atoB, hadHB.

Fatty acid biosynthesis, initiation (module M00082, complete in this genome)
(1) Acetyl-CoA => Malonyl-CoA. ATP + Acetyl-CoA + HCO3- <=> ADP + Orthophosphate + Malonyl-CoA (R00742, EC 6.4.1.2). Catalysed by acetyl-CoA carboxylase, biotin carboxylase subunit: accC (SRU_0937); acetyl-CoA carboxylase carboxyl transferase subunit alpha: accA (SRU_2348); acetyl-CoA carboxylase carboxyl transferase subunit beta: accD (SRU_1155); acetyl-CoA carboxylase biotin carboxyl carrier protein: accB (SRU_0936).
(2) Malonyl-CoA => Malonyl-[acyl-carrier protein]. Malonyl-CoA + Acyl-carrier protein <=> CoA + Malonyl-[acyl-carrier protein] (R01626, EC 2.3.1.39). Catalysed by [acyl-carrier-protein] S-malonyltransferase: fabD (SRU_0043).
(3) From the substrate of step 1: Acetyl-CoA => Acetyl-[acyl-carrier protein]. Reaction R01624. No gene is listed for this step.
(4) Acetyl-[acyl-carrier protein] + Malonyl-[acyl-carrier protein] => Acetoacetyl-[acp]. Acetyl-[acyl-carrier protein] + Malonyl-[acyl-carrier protein] <=> Acetoacetyl-[acp] + CO2 + Acyl-carrier protein (R04355, EC 2.3.1.179). Catalysed by 3-oxoacyl-[acyl-carrier-protein] synthase II: fabF (SRU_2739), fabF (SRU_2753).
Alternative to steps 3-4: Acetyl-CoA + Malonyl-[acyl-carrier protein] => Acetoacetyl-[acp]. Acetyl-CoA + Malonyl-[acyl-carrier protein] <=> Acetoacetyl-[acp] + CoA + CO2 (R10707, EC 2.3.1.180). Catalysed by 3-oxoacyl-[acyl-carrier-protein] synthase III: fabH (SRU_0042).

Further reactions
Acetoacetyl-[acp] => (3R)-3-Hydroxybutanoyl-[acyl-carrier protein]. (3R)-3-Hydroxybutanoyl-[acyl-carrier protein] + NADP+ <=> Acetoacetyl-[acp] + NADPH + H+ (R04533, EC 1.1.1.100). Catalysed by 3-oxoacyl-[acyl-carrier protein] reductase: fabG (SRU_0045), SRU_0947, fabG (SRU_1153), SRU_2681.
But-2-enoyl-[acyl-carrier protein] => Butyryl-[acp]. Butyryl-[acp] + NAD+ <=> But-2-enoyl-[acyl-carrier protein] + NADH + H+ (R04429, EC 1.3.1.9). Catalysed by enoyl-[acyl-carrier protein] reductase I: fabI (SRU_0532).
But-2-enoyl-[acyl-carrier protein] => Butyryl-[acp]. Butyryl-[acp] + NADP+ <=> But-2-enoyl-[acyl-carrier protein] + NADPH + H+ (R04430, EC 1.3.1.10). Catalysed by enoyl-[acyl-carrier protein] reductase I: fabI.
Butyryl-[acp] + Malonyl-[acyl-carrier protein] => 3-Oxohexanoyl-[acp]. Butyryl-[acp] + Malonyl-[acyl-carrier protein] <=> 3-Oxohexanoyl-[acp] + CO2 + Acyl-carrier protein (R04952, EC 2.3.1.179). Catalysed by 3-oxoacyl-[acyl-carrier-protein] synthase II: fabF.
3-Oxohexanoyl-[acp] => (3R)-3-Hydroxyhexanoyl-[acyl-carrier protein]. (3R)-3-Hydroxyhexanoyl-[acyl-carrier protein] + NADP+ <=> 3-Oxohexanoyl-[acp] + NADPH + H+ (R04953, EC 1.1.1.100). Catalysed by 3-oxoacyl-[acyl-carrier protein] reductase: fabG, SRU_0947, SRU_2681.
trans-Hex-2-enoyl-[acp] => Hexanoyl-[acp]. Hexanoyl-[acp] + NAD+ <=> trans-Hex-2-enoyl-[acp] + NADH + H+ (R04955, EC 1.3.1.9). Catalysed by enoyl-[acyl-carrier protein] reductase I: fabI.
trans-Hex-2-enoyl-[acp] => Hexanoyl-[acp]. Hexanoyl-[acp] + NADP+ <=> trans-Hex-2-enoyl-[acp] + NADPH + H+ (R04956, EC 1.3.1.10). Catalysed by enoyl-[acyl-carrier protein] reductase I: fabI.
Hexanoyl-[acp] + Malonyl-[acyl-carrier protein] => 3-Oxooctanoyl-[acp]. Hexanoyl-[acp] + Malonyl-[acyl-carrier protein] <=> 3-Oxooctanoyl-[acp] + CO2 + Acyl-carrier protein (R04957, EC 2.3.1.179). Catalysed by 3-oxoacyl-[acyl-carrier-protein] synthase II: fabF.
3-Oxooctanoyl-[acp] => (3R)-3-Hydroxyoctanoyl-[acyl-carrier protein]. (3R)-3-Hydroxyoctanoyl-[acyl-carrier protein] + NADP+ <=> 3-Oxooctanoyl-[acp] + NADPH + H+ (R04536, EC 1.1.1.100). Catalysed by 3-oxoacyl-[acyl-carrier protein] reductase: fabG, SRU_0947, SRU_2681.
trans-Oct-2-enoyl-[acp] => Octanoyl-[acp]. Octanoyl-[acp] + NAD+ <=> trans-Oct-2-enoyl-[acp] + NADH + H+ (R04958, EC 1.3.1.9). Catalysed by enoyl-[acyl-carrier protein] reductase I: fabI.
trans-Oct-2-enoyl-[acp] => Octanoyl-[acp]. Octanoyl-[acp] + NADP+ <=> trans-Oct-2-enoyl-[acp] + NADPH + H+ (R04959, EC 1.3.1.10). Catalysed by enoyl-[acyl-carrier protein] reductase I: fabI.
Octanoyl-[acp] + Malonyl-[acyl-carrier protein] => 3-Oxodecanoyl-[acp]. Octanoyl-[acp] + Malonyl-[acyl-carrier protein] <=> 3-Oxodecanoyl-[acp] + CO2 + Acyl-carrier protein (R04960, EC 2.3.1.179). Catalysed by 3-oxoacyl-[acyl-carrier-protein] synthase II: fabF.
3-Oxodecanoyl-[acp] => (3R)-3-Hydroxydecanoyl-[acyl-carrier protein]. (3R)-3-Hydroxydecanoyl-[acyl-carrier protein] + NADP+ <=> 3-Oxodecanoyl-[acp] + NADPH (R04534, EC 1.1.1.100). Catalysed by 3-oxoacyl-[acyl-carrier protein] reductase: fabG, SRU_0947, SRU_2681.
trans-Dec-2-enoyl-[acp] => Decanoyl-[acp]. Decanoyl-[acp] + NAD+ <=> trans-Dec-2-enoyl-[acp] + NADH + H+ (R04961, EC 1.3.1.9). Catalysed by enoyl-[acyl-carrier protein] reductase I: fabI.
trans-Dec-2-enoyl-[acp] => Decanoyl-[acp]. Decanoyl-[acp] + NADP+ <=> trans-Dec-2-enoyl-[acp] + NADPH + H+ (R04962, EC 1.3.1.10). Catalysed by enoyl-[acyl-carrier protein] reductase I: fabI.
Decanoyl-[acp] + Malonyl-[acyl-carrier protein] => 3-Oxododecanoyl-[acp]. Decanoyl-[acp] + Malonyl-[acyl-carrier protein] <=> 3-Oxododecanoyl-[acp] + CO2 + Acyl-carrier protein (R04963, EC 2.3.1.179). Catalysed by 3-oxoacyl-[acyl-carrier-protein] synthase II: fabF.
3-Oxododecanoyl-[acp] => (3R)-3-Hydroxydodecanoyl-[acyl-carrier protein]. (3R)-3-Hydroxydodecanoyl-[acyl-carrier protein] + NADP+ <=> 3-Oxododecanoyl-[acp] + NADPH + H+ (R04964, EC 1.1.1.100). Catalysed by 3-oxoacyl-[acyl-carrier protein] reductase: fabG, SRU_0947, SRU_2681.
trans-Dodec-2-enoyl-[acp] => Dodecanoyl-[acyl-carrier protein]. Dodecanoyl-[acyl-carrier protein] + NAD+ <=> trans-Dodec-2-enoyl-[acp] + NADH + H+ (R04724, EC 1.3.1.9). Catalysed by enoyl-[acyl-carrier protein] reductase I: fabI.
trans-Dodec-2-enoyl-[acp] => Dodecanoyl-[acyl-carrier protein]. Dodecanoyl-[acyl-carrier protein] + NADP+ <=> trans-Dodec-2-enoyl-[acp] + NADPH + H+ (R04725, EC 1.3.1.10). Catalysed by enoyl-[acyl-carrier protein] reductase I: fabI.
Dodecanoyl-[acyl-carrier protein] + Malonyl-[acyl-carrier protein] => 3-Oxotetradecanoyl-[acp]. Dodecanoyl-[acyl-carrier protein] + Malonyl-[acyl-carrier protein] <=> 3-Oxotetradecanoyl-[acp] + CO2 + Acyl-carrier protein (R04726, EC 2.3.1.179). Catalysed by 3-oxoacyl-[acyl-carrier-protein] synthase II: fabF.
3-Oxotetradecanoyl-[acp] => (3R)-3-Hydroxytetradecanoyl-[acyl-carrier protein]. (3R)-3-Hydroxytetradecanoyl-[acyl-carrier protein] + NADP+ <=> 3-Oxotetradecanoyl-[acp] + NADPH + H+ (R04566, EC 1.1.1.100). Catalysed by 3-oxoacyl-[acyl-carrier protein] reductase: fabG, SRU_0947, SRU_2681.
trans-Tetradec-2-enoyl-[acp] => Tetradecanoyl-[acp]. Tetradecanoyl-[acp] + NAD+ <=> trans-Tetradec-2-enoyl-[acp] + NADH + H+ (R04966, EC 1.3.1.9). Catalysed by enoyl-[acyl-carrier protein] reductase I: fabI.
trans-Tetradec-2-enoyl-[acp] => Tetradecanoyl-[acp]. Tetradecanoyl-[acp] + NADP+ <=> trans-Tetradec-2-enoyl-[acp] + NADPH + H+ (R04967, EC 1.3.1.10). Catalysed by enoyl-[acyl-carrier protein] reductase I: fabI.
Tetradecanoyl-[acp] + Malonyl-[acyl-carrier protein] => 3-Oxohexadecanoyl-[acp]. Tetradecanoyl-[acp] + Malonyl-[acyl-carrier protein] <=> 3-Oxohexadecanoyl-[acp] + CO2 + Acyl-carrier protein (R04968, EC 2.3.1.179). Catalysed by 3-oxoacyl-[acyl-carrier-protein] synthase II: fabF.
3-Oxohexadecanoyl-[acp] => (3R)-3-Hydroxypalmitoyl-[acyl-carrier protein]. (3R)-3-Hydroxypalmitoyl-[acyl-carrier protein] + NADP+ <=> 3-Oxohexadecanoyl-[acp] + NADPH + H+ (R04543, EC 1.1.1.100). Catalysed by 3-oxoacyl-[acyl-carrier protein] reductase: fabG, SRU_0947, SRU_2681.
trans-Hexadec-2-enoyl-[acp] => Hexadecanoyl-[acp]. Hexadecanoyl-[acp] + NAD+ <=> trans-Hexadec-2-enoyl-[acp] + NADH + H+ (R04969, EC 1.3.1.9). Catalysed by enoyl-[acyl-carrier protein] reductase I: fabI.
trans-Hexadec-2-enoyl-[acp] => Hexadecanoyl-[acp]. Hexadecanoyl-[acp] + NADP+ <=> trans-Hexadec-2-enoyl-[acp] + NADPH + H+ (R04970, EC 1.3.1.10). Catalysed by enoyl-[acyl-carrier protein] reductase I: fabI.
(6Z,9Z,12Z,15Z,18Z,21Z)-Tetracosahexaenoyl-CoA => (2E,6Z,9Z,12Z,15Z,18Z,21Z)-Tetracosaheptaenoyl-CoA. (6Z,9Z,12Z,15Z,18Z,21Z)-Tetracosahexaenoyl-CoA + Oxygen <=> (2E,6Z,9Z,12Z,15Z,18Z,21Z)-Tetracosaheptaenoyl-CoA + Hydrogen peroxide (R07934, EC 1.3.3.6). Catalysed by acyl-CoA oxidase: SRU_1701.
(6Z,9Z,12Z,15Z,18Z)-Tetracosapentaenoyl-CoA => (2E,6Z,9Z,12Z,15Z,18Z)-Tetracosahexaenoyl-CoA. (6Z,9Z,12Z,15Z,18Z)-Tetracosapentaenoyl-CoA + Oxygen <=> (2E,6Z,9Z,12Z,15Z,18Z)-Tetracosahexaenoyl-CoA + Hydrogen peroxide (R07950, EC 1.3.3.6). Catalysed by acyl-CoA oxidase: SRU_1701.
Hexadecanoic acid => Palmitoyl-CoA. ATP + Hexadecanoic acid + CoA <=> AMP + Palmitoyl-CoA + Diphosphate (R01280, EC 6.2.1.3). Catalysed by long-chain-fatty-acid---CoA ligase: fadD (SRU_1209), SRU_2380.
Hexadecanoyl-[acp] => 3-Oxostearoyl-[acp]. Hexadecanoyl-[acp] + Malonyl-[acyl-carrier protein] <=> 3-Oxostearoyl-[acp] + Acyl-carrier protein + CO2 (R07762, EC 2.3.1.179). Catalysed by 3-oxoacyl-[acyl-carrier-protein] synthase II: fabF.
3-Oxostearoyl-[acp] => (3R)-3-Hydroxyoctadecanoyl-[acyl-carrier protein]. 3-Oxostearoyl-[acp] + NADPH + H+ <=> (3R)-3-Hydroxyoctadecanoyl-[acyl-carrier protein] + NADP+ (R07763, EC 1.1.1.100). Catalysed by 3-oxoacyl-[acyl-carrier protein] reductase: fabG, SRU_0947, SRU_2681.
(2E)-Octadecenoyl-[acp] => Octadecanoyl-[acyl-carrier protein]. (2E)-Octadecenoyl-[acp] + NADH + H+ <=> Octadecanoyl-[acyl-carrier protein] + NAD+ (R07765, EC 1.3.1.9). Catalysed by enoyl-[acyl-carrier protein] reductase I: fabI.

Modules complete in this genome
beta-Oxidation, acyl-CoA synthesis (M00086)
Fatty acid biosynthesis, initiation (M00082)
beta-Oxidation (M00087)
